One subsystem of KBase model GCF_000747525.1, a genome-scale metabolic model of Sphingobacterium sp. ML3W: 12 reactions and 14 genes.
The model file names no subsystems; reactions are grouped by the subsystem or pathway that their identifiers have in BiGG, VMH, KEGG or MetaCyc, so a group may be only a fragment of its pathway.

- Acetyl-CoA + L-Serine -> CoA + O-Acetyl-L-serine in the cytosol. acetyl-CoA:L-serine O-acetyltransferase (EC 2.3.1.30), encoded by KO02_RS04235.
- H2S + O-Acetyl-L-serine -> Acetate + L-Cysteine in the cytosol. O3-acetyl-L-serine:hydrogen-sulfide 2-amino-2-carboxyethyltransferase (EC 2.5.1.47, 2.5.1.65), encoded by KO02_RS04240 and KO02_RS07730.
- H2O + L-Cysteine -> NH3 + Pyruvate + H+ + H2S in the cytosol. L-Cysteine hydrogen-sulfide-lyase (deaminating; pyruvate-forming) (EC 4.1.99.1, 4.4.1.1, 4.4.1.28), encoded by KO02_RS07335.
- H2S + O-Succinyl-L-homoserine -> Succinate + Homocysteine in the cytosol. O4-succinyl-L-homoserine:hydrogen sulfide S-(3-amino-3-carboxypropyl)transferase (EC 2.5.1.-, 2.5.1.48), encoded by KO02_RS12355 and KO02_RS16135 and KO02_RS19740.
- Homocysteine + 5-Methyltetrahydropteroyltri-L-glutamate <-> L-Methionine + Tetrahydropteroyltri-L-glutamate in the cytosol. 5-Methyltetrahydropteroyltri-L-glutamate:L-homocysteine S-methyltransferase (EC 2.1.1.14), encoded by KO02_RS02150.
- H2O + ATP + L-Methionine -> Phosphate + PPi + S-Adenosyl-L-methionine + H+ in the cytosol. ATP:L-methionine S-adenosyltransferase (EC 2.5.1.6), encoded by KO02_RS22415.
- H2O + L-Methionine + trdox <-> L-Methionine S-oxide + trdrd in the cytosol. L-methionine:oxidized-thioredoxin S-oxidoreductase (EC 1.8.4.13, 1.8.4.14), encoded by KO02_RS02535 and KO02_RS12175 and KO02_RS05010.
- H2S2O3 + O-Acetyl-L-homoserine + trdrd -> Acetate + H+ + Sulfite + Homocysteine + trdox in the cytosol. O-acetyl-L-homoserine acetate-lyase (L-homocysteine forming), encoded by KO02_RS12355 and KO02_RS19740 and KO02_RS16135.
- H2O + S-Adenosyl-homocysteine <-> Homocysteine + Adenosine in the cytosol. S-Adenosyl-L-homocysteine hydrolase (EC 3.3.1.1), encoded by KO02_RS02855.
- Homocysteine + 5-Methyltetrahydrofolate -> L-Methionine + Tetrahydrofolate in the cytosol. 5-Methyltetrahydrofolate:L-homocysteine S-methyltransferase (EC 2.1.1.13), no gene assigned.
- H2S + O-Acetyl-L-homoserine -> Acetate + Homocysteine in the cytosol. O-acetyl-L-homoserine:hydrogen sulfide S-(3-amino-3-carboxypropyl)transferase (EC 2.5.1.49, 4.2.99.10), encoded by KO02_RS12355 and KO02_RS19740 and KO02_RS16135.
- Succinyl-CoA + L-Homoserine -> CoA + O-Succinyl-L-homoserine in the cytosol. Succinyl-CoA:L-homoserine O-succinyltransferase (EC 2.3.1.46), encoded by KO02_RS08620.

Genes: KO02_RS04235, KO02_RS04240, KO02_RS07730, KO02_RS12355, KO02_RS16135, KO02_RS19740, KO02_RS02150, KO02_RS07335, KO02_RS22415, KO02_RS02535, KO02_RS12175, KO02_RS05010, KO02_RS02855, KO02_RS08620

Subsystem: Cysteine and methionine metabolism